A KEGG organism pathway
Organism: Brucella abortus BER (Prokaryotes > Bacteria > Alphaproteobacteria > Brucella)
The steps and any description are KEGG's general ones. This genome's genes are matched to them by orthology.

Reaction sequence 1 (genes listed for only part of it)
1. Palmitoyl-CoA => trans-Hexadec-2-enoyl-CoA. Palmitoyl-CoA + FAD <=> trans-Hexadec-2-enoyl-CoA + FADH2 (R01279, EC 1.3.8.7). Catalysed by acyl-CoA dehydrogenase: DK51_3012.
2. trans-Hexadec-2-enoyl-CoA <=> (S)-3-Hydroxyhexadecanoyl-CoA. (S)-3-Hydroxyhexadecanoyl-CoA <=> trans-Hexadec-2-enoyl-CoA + H2O (R04738, EC 4.2.1.17). Catalysed by enoyl-CoA hydratase: DK51_1444, DK51_2410, DK51_2723; 3-hydroxyacyl-CoA dehydrogenase / enoyl-CoA hydratase / 3-hydroxybutyryl-CoA epimerase: DK51_3016.
3. (S)-3-Hydroxyhexadecanoyl-CoA <=> 3-Oxopalmitoyl-CoA. (S)-3-Hydroxyhexadecanoyl-CoA + NAD+ <=> 3-Oxopalmitoyl-CoA + NADH + H+ (R04737, EC 1.1.1.35). Catalysed by 3-hydroxyacyl-CoA dehydrogenase / enoyl-CoA hydratase / 3-hydroxybutyryl-CoA epimerase: DK51_3016.
4. 3-Oxopalmitoyl-CoA <=> Tetradecanoyl-CoA + Acetyl-CoA. Reaction R03991. No gene is listed for this step.
5. Tetradecanoyl-CoA => trans-Tetradec-2-enoyl-CoA. Tetradecanoyl-CoA + FAD <=> trans-Tetradec-2-enoyl-CoA + FADH2 (R03990, EC 1.3.8.7). Catalysed by acyl-CoA dehydrogenase: DK51_3012.
6. trans-Tetradec-2-enoyl-CoA <=> (S)-3-Hydroxytetradecanoyl-CoA. (S)-3-Hydroxytetradecanoyl-CoA <=> trans-Tetradec-2-enoyl-CoA + H2O (R04740, EC 4.2.1.17). Catalysed by enoyl-CoA hydratase: DK51_1444, DK51_2410, DK51_2723; 3-hydroxyacyl-CoA dehydrogenase / enoyl-CoA hydratase / 3-hydroxybutyryl-CoA epimerase: DK51_3016.
7. (S)-3-Hydroxytetradecanoyl-CoA <=> 3-Oxotetradecanoyl-CoA. (S)-3-Hydroxytetradecanoyl-CoA + NAD+ <=> 3-Oxotetradecanoyl-CoA + NADH (R04739, EC 1.1.1.35). Catalysed by 3-hydroxyacyl-CoA dehydrogenase / enoyl-CoA hydratase / 3-hydroxybutyryl-CoA epimerase: DK51_3016.
8. 3-Oxotetradecanoyl-CoA <=> Lauroyl-CoA + Acetyl-CoA. Reaction R03858. No gene is listed for this step.
9. Lauroyl-CoA => 2-trans-Dodecenoyl-CoA. Lauroyl-CoA + FAD <=> 2-trans-Dodecenoyl-CoA + FADH2 (R03857, EC 1.3.8.7). Catalysed by acyl-CoA dehydrogenase: DK51_3012.
10. 2-trans-Dodecenoyl-CoA <=> (S)-3-Hydroxydodecanoyl-CoA. (S)-3-Hydroxydodecanoyl-CoA <=> 2-trans-Dodecenoyl-CoA + H2O (R04170, EC 4.2.1.17). Catalysed by enoyl-CoA hydratase: DK51_1444, DK51_2410, DK51_2723; 3-hydroxyacyl-CoA dehydrogenase / enoyl-CoA hydratase / 3-hydroxybutyryl-CoA epimerase: DK51_3016.
11. (S)-3-Hydroxydodecanoyl-CoA <=> 3-Oxododecanoyl-CoA. (S)-3-Hydroxydodecanoyl-CoA + NAD+ <=> 3-Oxododecanoyl-CoA + NADH + H+ (R04741, EC 1.1.1.35). Catalysed by 3-hydroxyacyl-CoA dehydrogenase / enoyl-CoA hydratase / 3-hydroxybutyryl-CoA epimerase: DK51_3016.
12. 3-Oxododecanoyl-CoA <=> Decanoyl-CoA + Acetyl-CoA. Reaction R04742. No gene is listed for this step.
13. Decanoyl-CoA => trans-Dec-2-enoyl-CoA. Decanoyl-CoA + FAD <=> trans-Dec-2-enoyl-CoA + FADH2 (R04754, EC 1.3.8.7). Catalysed by acyl-CoA dehydrogenase: DK51_3012.
14. trans-Dec-2-enoyl-CoA <=> (S)-Hydroxydecanoyl-CoA. (S)-Hydroxydecanoyl-CoA <=> trans-Dec-2-enoyl-CoA + H2O (R04744, EC 4.2.1.17). Catalysed by enoyl-CoA hydratase: DK51_1444, DK51_2410, DK51_2723; 3-hydroxyacyl-CoA dehydrogenase / enoyl-CoA hydratase / 3-hydroxybutyryl-CoA epimerase: DK51_3016.
15. (S)-Hydroxydecanoyl-CoA <=> 3-Oxodecanoyl-CoA. Reaction R04743. No gene is listed for this step.
16. 3-Oxodecanoyl-CoA <=> Octanoyl-CoA + Acetyl-CoA. Reaction R03778. No gene is listed for this step.
17. Octanoyl-CoA => trans-Oct-2-enoyl-CoA. Octanoyl-CoA + FAD <=> trans-Oct-2-enoyl-CoA + FADH2 (R03777, EC 1.3.8.7). Catalysed by acyl-CoA dehydrogenase: DK51_3012.
18. trans-Oct-2-enoyl-CoA <=> (S)-3-Hydroxyoctanoyl-CoA. (S)-3-Hydroxyoctanoyl-CoA <=> trans-Oct-2-enoyl-CoA + H2O (R04746, EC 4.2.1.17). Catalysed by enoyl-CoA hydratase: DK51_1444, DK51_2410, DK51_2723; 3-hydroxyacyl-CoA dehydrogenase / enoyl-CoA hydratase / 3-hydroxybutyryl-CoA epimerase: DK51_3016.
19. (S)-3-Hydroxyoctanoyl-CoA <=> 3-Oxooctanoyl-CoA. (S)-3-Hydroxyoctanoyl-CoA + NAD+ <=> 3-Oxooctanoyl-CoA + NADH + H+ (R04745, EC 1.1.1.35). Catalysed by 3-hydroxyacyl-CoA dehydrogenase / enoyl-CoA hydratase / 3-hydroxybutyryl-CoA epimerase: DK51_3016.
20. 3-Oxooctanoyl-CoA <=> Hexanoyl-CoA + Acetyl-CoA. Reaction R04747. No gene is listed for this step.
21. Hexanoyl-CoA => trans-Hex-2-enoyl-CoA. Hexanoyl-CoA + FAD <=> trans-Hex-2-enoyl-CoA + FADH2 (R04751, EC 1.3.8.1, 1.3.8.7). Catalysed by butyryl-CoA dehydrogenase: DK51_2237; acyl-CoA dehydrogenase: DK51_3012.
22. trans-Hex-2-enoyl-CoA <=> (S)-Hydroxyhexanoyl-CoA. (S)-Hydroxyhexanoyl-CoA <=> trans-Hex-2-enoyl-CoA + H2O (R04749, EC 4.2.1.17). Catalysed by enoyl-CoA hydratase: DK51_1444, DK51_2410, DK51_2723; 3-hydroxyacyl-CoA dehydrogenase / enoyl-CoA hydratase / 3-hydroxybutyryl-CoA epimerase: DK51_3016.
23. (S)-Hydroxyhexanoyl-CoA <=> 3-Oxohexanoyl-CoA. (S)-Hydroxyhexanoyl-CoA + NAD+ <=> 3-Oxohexanoyl-CoA + NADH + H+ (R04748, EC 1.1.1.35). Catalysed by 3-hydroxyacyl-CoA dehydrogenase / enoyl-CoA hydratase / 3-hydroxybutyryl-CoA epimerase: DK51_3016.
24. 3-Oxohexanoyl-CoA <=> Butanoyl-CoA + Acetyl-CoA. Acetyl-CoA + Butanoyl-CoA <=> CoA + 3-Oxohexanoyl-CoA (R01177, EC 2.3.1.9). Catalysed by acetyl-CoA C-acetyltransferase: phbA (DK51_1833), DK51_2236, DK51_3015.
25. Butanoyl-CoA => Crotonoyl-CoA. Butanoyl-CoA + FAD <=> FADH2 + Crotonoyl-CoA (R01175, EC 1.3.8.1, 1.3.8.7). Catalysed by butyryl-CoA dehydrogenase: DK51_2237; acyl-CoA dehydrogenase: DK51_3012.
26. Crotonoyl-CoA <=> (S)-3-Hydroxybutanoyl-CoA. (S)-3-Hydroxybutanoyl-CoA <=> Crotonoyl-CoA + H2O (R03026, EC 4.2.1.17). Catalysed by enoyl-CoA hydratase: DK51_1444, DK51_2410, DK51_2723; 3-hydroxyacyl-CoA dehydrogenase / enoyl-CoA hydratase / 3-hydroxybutyryl-CoA epimerase: DK51_3016.
27. (S)-3-Hydroxybutanoyl-CoA <=> Acetoacetyl-CoA. (S)-3-Hydroxybutanoyl-CoA + NAD+ <=> Acetoacetyl-CoA + NADH + H+ (R01975, EC 1.1.1.35). Catalysed by 3-hydroxyacyl-CoA dehydrogenase / enoyl-CoA hydratase / 3-hydroxybutyryl-CoA epimerase: DK51_3016.
28. Acetoacetyl-CoA <=> Acetyl-CoA. 2 Acetyl-CoA <=> CoA + Acetoacetyl-CoA (R00238, EC 2.3.1.9). Catalysed by acetyl-CoA C-acetyltransferase: phbA, DK51_2236, DK51_3015.

Further reactions
- Hexadecanoic acid <=> Palmitoyl-CoA. ATP + Hexadecanoic acid + CoA <=> AMP + Palmitoyl-CoA + Diphosphate (R01280, EC 6.2.1.3). Catalysed by long-chain-fatty-acid---CoA ligase: DK51_1135.
- (S)-3-Hydroxybutanoyl-CoA <=> (R)-3-Hydroxybutanoyl-CoA (R03276, EC 5.1.2.3). Catalysed by 3-hydroxyacyl-CoA dehydrogenase / enoyl-CoA hydratase / 3-hydroxybutyryl-CoA epimerase: DK51_3016.
- Glutaryl-CoA => Crotonoyl-CoA. Glutaryl-CoA + FAD <=> FADH2 + Crotonoyl-CoA + CO2 (R02487, EC 1.3.8.6). Catalysed by glutaryl-CoA dehydrogenase: DK51_382.
- Primary alcohol <=> Aldehyde. Primary alcohol + NAD+ <=> Aldehyde + NADH + H+ (R00623, EC 1.1.1.1). Catalysed by alcohol dehydrogenase: DK51_3073; S-(hydroxymethyl)glutathione dehydrogenase / alcohol dehydrogenase: DK51_1321; alcohol dehydrogenase, propanol-preferring: DK51_1251, DK51_406.
- Aldehyde <=> Fatty acid. Aldehyde + NAD+ + H2O <=> Fatty acid + NADH + H+ (R00631, EC 1.2.1.3). Catalysed by aldehyde dehydrogenase (NAD+): DK51_2804, aldA (DK51_3129).
- Oxidized rubredoxin => Reduced rubredoxin. 2 Reduced rubredoxin + NAD+ + H+ <=> 2 Oxidized rubredoxin + NADH (R02000, EC 1.18.1.3). Catalysed by 3-phenylpropionate/trans-cinnamate dioxygenase ferredoxin reductase component: thcD (DK51_3078).

This pathway is Fatty acid degradation - Brucella abortus BER.
KEGG pathway babs00071
Class: Metabolism > Lipid metabolism

Modules complete in this genome
- beta-Oxidation, acyl-CoA synthesis (M00086)
